NfH1_transposed_filled_constrained (YahyaFarooqi/AntiGEM): Nucleotides and nucleic acids
Organism: Bacillus subtilis subsp. subtilis str. 168
4 reactions and 6 genes.
The model file names no subsystems; reactions are grouped by the subsystem or pathway that their identifiers have in BiGG, VMH, KEGG or MetaCyc, so a group may be only a fragment of its pathway.

1. Phosphoribosylformylglycinamidine synthase (PRFGS_1), EC 6.3.5.3
   ATP + N2-Formyl-N1-(5-phospho-D-ribosyl)glycinamide + L-Glutamine + H2O => ADP + 2-(Formamido)-N1-(5-phospho-D-ribosyl)acetamidine + L-Glutamate + 2 H+ + Phosphate  (cytosol)
   Genes: purL [BSU06480] and purQ [BSU06470] and purS [BSU06460]
   Rhea 17132, 17129; MetaNetX MNXR138721

2. Phosphoribosylaminoimidazole synthetase (PRAIS_1), EC 6.3.3.1
   ATP + 2-(Formamido)-N1-(5-phospho-D-ribosyl)acetamidine => ADP + 5-amino-1-(5-phospho-D-ribosyl)imidazole + H+ + Phosphate  (cytosol)
   Genes: purM [BSU06500]
   Rhea 23033, 23032; MetaNetX MNXR138720

3. 3  nucleotidase  3  AMP (3NUCLE1), EC 3.1.3.6
   3 AMP + H2O => Adenosine + Phosphate  (cytosol)
   Genes: yfkN [BSU07840]
   Rhea 27901, 27899; KEGG R01562; MetaNetX MNXR94935 Closed in the default model.

4. Uridylate kinase (dUMP) (URIDK2r_copy2), EC 2.7.4.13, 2.7.4.4, 2.7.4.9
   ADP + DUDP => ATP + DUMP  (cytosol)
   Genes: tmk [BSU00280]
   Rhea 30658, 30655; KEGG R02098; MetaNetX MNXR105160